Gut microbiome atlas model msp_0140: Glyoxylate and dicarboxylate metabolism
Organism: Klebsiella oxytoca (metagenomic species pangenome msp_0140)
9 reactions.
The model file names no subsystems; reactions are grouped by the subsystem or pathway that their identifiers have in BiGG, VMH, KEGG or MetaCyc, so a group may be only a fragment of its pathway.

1. hydrogen-peroxide:hydrogen-peroxide oxidoreductase (rxn00006), EC 1.11.1.6
   2 H2O2 → 2 H2O + O2  (cytosol)

2. 4-Hydroxy-2-oxoglutarate glyoxylate-lyase (rxn00328), EC 4.1.3.16, 4.1.1.3, 4.1.2.14
   4-Hydroxy-2-oxoglutarate → Pyruvate + Glyoxalate  (cytosol)

3. Glycolate:NAD+ oxidoreductase (rxn00512), EC 1.1.1.26, 1.1.1.29
   NADH + Glyoxalate + H+ → NAD + Glycolate  (cytosol)

4. 10-Formyltetrahydrofolate amidohydrolase (rxn00691), EC 3.5.1.10
   H2O + 10-Formyltetrahydrofolate → Formate + H+ + Tetrahydrofolate  (cytosol)

5. Formate:NAD+ oxidoreductase (rxn00371), EC 1.2.1.2
   NAD + Formate → NADH + CO2  (cytosol)

6. glycine synthase (rxn00908), EC 2.1.2.10
   NAD + Glycine + Tetrahydrofolate ⇌ NADH + CO2 + NH3 + 5-10-Methylenetetrahydrofolate  (cytosol)

7. 2-Phosphoglycolate phosphohydrolase (rxn00980), EC 3.1.3.18
   H2O + 2-Phosphoglycolate → Phosphate + H+ + Glycolate  (cytosol)

8. Glycol:NAD+ oxidoreductase (rxn01305), EC 1.1.1.77
   NAD + 1,2-Ethanediol ⇌ NADH + H+ + Glycolaldehyde  (cytosol)

9. L-Glutamate:ferredoxin oxidoreductase (transaminating) (rxn12822), EC 1.4.7.1
   2-Oxoglutarate + L-Glutamine + 2 H+ + 2 Reducedferredoxin → 2 L-Glutamate + 2 Oxidizedferredoxin  (cytosol)